One subsystem of AGORA2 Bacteroides acidifaciens JCM 10556, a genome-scale metabolic model of Bacteroides acidifaciens JCM 10556, version 2.01: 4 reactions and 4 genes.

- H2O + 1D-myo-inositol 1-phosphate(2-) → myo-inositol + phosphate in the cytosol. Myo-Inositol 1-Phosphatase (EC 3.1.3.25), encoded by Bacteroides_acidifaciens_JCM_10556__.RAST.CDS.1186 or Bacteroides_acidifaciens_JCM_10556__.RAST.CDS.1185.
- myo-inositol + NAD+ → 2-Inosose + H+ + NADH in the cytosol. inositol 2 dehydrogenase (EC 1.1.1.18), encoded by Bacteroides_acidifaciens_JCM_10556__.RAST.CDS.3214 or Bacteroides_acidifaciens_JCM_10556__.RAST.CDS.3213.
- H2O + 1D-myo-inositol 3-phosphate(2-) → myo-inositol + phosphate in the cytosol. Myo-Inositol 3-Phosphatase (EC 3.1.3.25), encoded by Bacteroides_acidifaciens_JCM_10556__.RAST.CDS.1185 or Bacteroides_acidifaciens_JCM_10556__.RAST.CDS.1186.
- H2O + 1D-myo-inositol 4-phosphate(2-) → myo-inositol + phosphate in the cytosol. Myo-Inositol 4-Phosphatase (EC 3.1.3.25), encoded by Bacteroides_acidifaciens_JCM_10556__.RAST.CDS.1185 or Bacteroides_acidifaciens_JCM_10556__.RAST.CDS.1186.

Subsystem: Inositol phosphate metabolism